Cardiolipin Biosynthesis CL(18:2(9Z,12Z)/20:4(5Z,8Z,11Z,14Z)/20:5(5Z,8Z,11Z,14Z,17Z)/16:1(9Z)) (PW301997)

Organism: Mus musculus
Category: Metabolic
Propagated by homology from PW219949

Summary
Cardiolipin (CL) is an important component of the inner mitochondrial membrane where it constitutes about 20% of the total lipid composition. It is essential for the optimal function of numerous enzymes that are involved in mitochondrial energy metabolism (Wikipedia). Cardiolipin biosynthesis occurs mainly in the mitochondria, but there also exists an alternative synthesis route for CDP-diacylglycerol that takes place in the endoplasmic reticulum. This second route may supplement this pathway. All membrane-localized enzymes are coloured dark green in the image. First, dihydroxyacetone phosphate (or glycerone phosphate) from glycolysis is used by the cytosolic enzyme glycerol-3-phosphate dehydrogenase [NAD(+)] to synthesize sn-glycerol 3-phosphate. Second, the mitochondrial outer membrane enzyme glycerol-3-phosphate acyltransferase esterifies an acyl-group to the sn-1 position of sn-glycerol 3-phosphate to form 1-acyl-sn-glycerol 3-phosphate (lysophosphatidic acid or LPA). Third, the enzyme 1-acyl-sn-glycerol-3-phosphate acyltransferase converts LPA into phosphatidic acid (PA or 1,2-diacyl-sn-glycerol 3-phosphate) by esterifying an acyl-group to the sn-2 position of the glycerol backbone. PA is then transferred to the inner mitochondrial membrane to continue cardiolipin synthesis. Fourth, magnesium-dependent phosphatidate cytidylyltransferase catalyzes the conversion of PA into CDP-diacylglycerol. Fifth, CDP-diacylglycerol--glycerol-3-phosphate 3-phosphatidyltransferase synthesizes phosphatidylglycerophosphate (PGP). Sixth, phosphatidylglycerophosphatase and protein-tyrosine phosphatase dephosphorylates PGP to form phosphatidylglycerol (PG). Last, cardiolipin synthase catalyzes the synthesis of cardiolipin by transferring a phosphatidyl group from a second CDP-diacylglycerol to PG. It requires a divalent metal cation cofactor.

Reactions among these elements
1. Dihydroxyacetone phosphate + NADH => Glycerol 3-phosphate + NAD; enzyme: Glycerol-3-phosphate dehydrogenase [NAD(+)], cytoplasmic (Gpd1)
2. Linoleoyl-CoA + Glycerol 3-phosphate => Coenzyme A + LysoPA(18:2(9Z,12Z)/0:0); enzyme: Glycerol-3-phosphate acyltransferase (Gpam), glycerol-3-phosphate acyltransferase
3. LysoPA(18:2(9Z,12Z)/0:0) + Arachidonyl-CoA => PA(18:2(9Z,12Z)/20:4(5Z,8Z,11Z,14Z)) + Coenzyme A; enzyme: 1-Acyl-sn-glycerol-3-phosphate acyltransferase epsilon (Agpat5)
4. Cytidine triphosphate + PA(18:2(9Z,12Z)/20:4(5Z,8Z,11Z,14Z)) => Pyrophosphate + CDP-DG(18:2(9Z,12Z)/20:4(5Z,8Z,11Z,14Z)); enzyme: Phosphatidate cytidylyltransferase 2 (Cds2)
5. CDP-DG(18:2(9Z,12Z)/20:4(5Z,8Z,11Z,14Z)) + Glycerol 3-phosphate => PGP(18:2(9Z,12Z)/20:4(5Z,8Z,11Z,14Z)) + Cytidine monophosphate; enzyme: CDP-diacylglycerol--glycerol-3-phosphate 3-phosphatidyltransferase, mitochondrial (Pgs1)

Proteins
Glycerol-3-phosphate dehydrogenase [NAD(+)], cytoplasmic (Gpd1, P13707); Glycerol-3-phosphate dehydrogenase [NAD(+)], cytoplasmic (Gpd1, Q5DTS5); 1-Acyl-sn-glycerol-3-phosphate acyltransferase epsilon (Agpat5, Q9D1E8); 1-acyl-sn-glycerol-3-phosphate acyltransferase epsilon (Agpat5, Q8CGN6); Phosphatidate cytidylyltransferase 2 (Cds2, Q99L43); Phosphatidate cytidylyltransferase 2 (Cds2, Q6NSU1); CDP-diacylglycerol--glycerol-3-phosphate 3-phosphatidyltransferase, mitochondrial (Pgs1, Q8BHF7); CDP-diacylglycerol--glycerol-3-phosphate 3-phosphatidyltransferase, mitochondrial (Pgs1, Q8R4R7); Phosphatidylglycerophosphatase and protein-tyrosine phosphatase 1 (Ptpmt1, Q66GT5); Phosphatidylglycerophosphatase and protein-tyrosine phosphatase 1 (Ptpmt1, Q9D622); Glycerol-3-phosphate acyltransferase; Cardiolipin synthase

Genes in the diagram
Gpam, Crls1

Metabolites
Arachidonyl-CoA; CDP-DG(18:2(9Z,12Z)/20:4(5Z,8Z,11Z,14Z)); Coenzyme A; Cytidine monophosphate; Cytidine triphosphate; Dihydroxyacetone phosphate; Glycerol 3-phosphate; Hydrogen Ion; Linoleoyl-CoA; LysoPA(18:2(9Z,12Z)/0:0); NAD; NADH; PA(18:2(9Z,12Z)/20:4(5Z,8Z,11Z,14Z)); PG(16:0/16:0); PGP(18:2(9Z,12Z)/20:4(5Z,8Z,11Z,14Z)); Phosphate; Pyrophosphate; Water